One subsystem of Model Exported from COBRA Toolbox (BioSystemsUM/merlinv4_paper), a genome-scale metabolic model of Toxoplasma gondii ME49: 33 reactions and 56 genes.

1. phosphatidylcholine 2-acylhydrolase
   H2O + Phosphatidylcholine <-> Arachidonate + 1-Acyl-sn-glycero-3-phosphocholine  (unknownCompartment1)
   Genes: TGME49_229380 or TGME49_249870 or TGME49_219210 or TGME49_216680 or TGME49_255510 or TGME49_305580 or TGME49_234510 or TGME49_261230 or TGME49_214500 or TGME49_263580 or TGME49_236595 or TGME49_261590 or TGME49_216140 or TGME49_216050 or TGME49_254660 or TGME49_203180 or TGME49_292170 or TGME49_202830 or TGME49_212130 or TGME49_295472 or TGME49_231370 or RON9
   Note: Included by getKEGGModelForOrganism (using HMMs)

2. arachidonate:oxygen 15-oxidoreductase
   Oxygen + Arachidonate <-> 15(S)-HPETE  (unknownCompartment1)
   Genes: SR1 or TGME49_263410
   Note: Included by getKEGGModelForOrganism (using HMMs)

3. Glutathione: 15-HPETE oxidoreductase
   2 Glutathione + 15(S)-HPETE -> H2O + Glutathione disulfide + (15S)-15-Hydroxy-5,8,11-cis-13-trans-eicosatetraenoate  (unknownCompartment1)
   Genes: TPX1 or PRX2
   Note: Included by getKEGGModelForOrganism (using HMMs)

4. rxn04848
   15(S)-HPETE <-> 15H-11,12-EETA  (unknownCompartment1)
   Genes: TGME49_315770
   Note: Included by getKEGGModelForOrganism (using HMMs)

5. rxn04850
   H2O + 15H-11,12-EETA <-> 11,12,15-THETA  (unknownCompartment1)
   Genes: TGME49_315770
   Note: Included by getKEGGModelForOrganism (using HMMs)

6. rxn04849
   15(S)-HPETE <-> 11H-14,15-EETA  (unknownCompartment1)
   Genes: TGME49_315770
   Note: Included by getKEGGModelForOrganism (using HMMs)

7. rxn04851
   H2O + 11H-14,15-EETA <-> 11,14,15-THETA  (unknownCompartment1)
   Genes: TGME49_315770
   Note: Included by getKEGGModelForOrganism (using HMMs)

8. Arachidonate:oxygen 5-oxidoreductase
   Oxygen + Arachidonate <-> 5(S)-HPETE  (unknownCompartment1)
   Genes: SR1 or TGME49_263410
   Note: Included by getKEGGModelForOrganism (using HMMs)

9. arachidonate:oxygen 5-oxidoreductase
   5(S)-HPETE <-> H2O + Leukotriene A4  (unknownCompartment1)
   Genes: SR1 or TGME49_263410
   Note: Included by getKEGGModelForOrganism (using HMMs)

10. (7E,9E,11Z,14Z)-(5S,6S)-5,6-Epoxyicosa-7,9,11,14-tetraenoate hydrolase
   H2O + Leukotriene A4 <-> Leukotriene B4  (unknownCompartment1)
   Genes: TGME49_224350 or TGME49_221310 or TGME49_224460
   Note: Included by getKEGGModelForOrganism (using HMMs)

11. (6Z,8E,10E,14Z)-(5S,12R)-5,12-dihydroxyicosa-6,8,10,14-tetraenoate,[reduced NADPH---hemoprotein reductase]:oxygen oxidoreductase (20-hydroxylating)
   Oxygen + Leukotriene B4 + [Reduced NADPH---hemoprotein reductase] -> H2O + [Oxidized NADPH---hemoprotein reductase] + 20-OH-Leukotriene B4  (unknownCompartment1)
   Genes: TGME49_315770
   Note: Included by getKEGGModelForOrganism (using HMMs)

12. Arachidonic acid:oxygen 1-oxidoreductase
   Oxygen + Arachidonate + [Reduced NADPH---hemoprotein reductase] <-> H2O + [Oxidized NADPH---hemoprotein reductase] + 20-HETE  (unknownCompartment1)
   Genes: TGME49_315770
   Note: Included by getKEGGModelForOrganism (using HMMs)

13. rxn04852
   Oxygen + Arachidonate + [Reduced NADPH---hemoprotein reductase] <-> H2O + [Oxidized NADPH---hemoprotein reductase] + 19(S)-HETE  (unknownCompartment1)
   Genes: TGME49_315770
   Note: Included by getKEGGModelForOrganism (using HMMs)

14. (7E,9E,11Z,14Z)-(5S,6S)-5,6-Epoxyicosa-7,9,11,14-tetraenoate:glutathione leukotriene-transferase (epoxide-ring-opening)
   Glutathione + Leukotriene A4 <-> Leukotriene C4  (unknownCompartment1)
   Genes: TGME49_240560
   Note: Included by getKEGGModelForOrganism (using HMMs)

15. Glutathione: 5-HPETE oxidoreductase
   2 Glutathione + 5(S)-HPETE -> H2O + Glutathione disulfide + 5(S)-HETE  (unknownCompartment1)
   Genes: TPX1 or PRX2
   Note: Included by getKEGGModelForOrganism (using HMMs)

16. arachidonate:oxygen 12-oxidoreductase
   Oxygen + Arachidonate <-> 12(S)-HPETE  (unknownCompartment1)
   Genes: SR1 or TGME49_263410
   Note: Included by getKEGGModelForOrganism (using HMMs)

17. Arachidonate: oxygen 12-oxidoreductase
   Oxygen + Arachidonate <-> 12(R)-HPETE  (unknownCompartment1)
   Genes: SR1 or TGME49_263410
   Note: Included by getKEGGModelForOrganism (using HMMs)

18. rxn04854
   NADPH + Oxygen + H+ + Arachidonate <-> H2O + NADP+ + 14,15-EET  (unknownCompartment1)
   Genes: TGME49_315770
   Note: Included by getKEGGModelForOrganism (using HMMs)

19. 14,15-EET hydrolase
   H2O + 14,15-EET <-> 14,15-DHET  (unknownCompartment1)
   Genes: TGME49_320730 or TGME49_261940 or TGME49_254690 or TGME49_309860 or TGME49_230905 or TGME49_262140 or TGME49_312660 or TGME49_240830
   Note: Included by getKEGGModelForOrganism (using HMMs)

20. rxn04856
   NADPH + Oxygen + H+ + Arachidonate <-> H2O + NADP+ + 11,12-EET  (unknownCompartment1)
   Genes: TGME49_315770
   Note: Included by getKEGGModelForOrganism (using HMMs)

21. 11,12-EET hydrolase
   H2O + 11,12-EET <-> 11,12-DHET  (unknownCompartment1)
   Genes: TGME49_320730 or TGME49_261940 or TGME49_254690 or TGME49_309860 or TGME49_230905 or TGME49_262140 or TGME49_312660 or TGME49_240830
   Note: Included by getKEGGModelForOrganism (using HMMs)

22. rxn04857
   NADPH + Oxygen + H+ + Arachidonate <-> H2O + NADP+ + 8,9-EET  (unknownCompartment1)
   Genes: TGME49_315770
   Note: Included by getKEGGModelForOrganism (using HMMs)

23. 8,9-EET hydrolase
   H2O + 8,9-EET <-> 8,9-DHET  (unknownCompartment1)
   Genes: TGME49_320730 or TGME49_261940 or TGME49_254690 or TGME49_309860 or TGME49_230905 or TGME49_262140 or TGME49_312660 or TGME49_240830
   Note: Included by getKEGGModelForOrganism (using HMMs)

24. rxn04858
   NADPH + Oxygen + H+ + Arachidonate <-> H2O + NADP+ + 5,6-EET  (unknownCompartment1)
   Genes: TGME49_315770
   Note: Included by getKEGGModelForOrganism (using HMMs)

25. 5,6-EET hydrolase
   H2O + 5,6-EET <-> 5,6-DHET  (unknownCompartment1)
   Genes: TGME49_320730 or TGME49_261940 or TGME49_254690 or TGME49_309860 or TGME49_230905 or TGME49_262140 or TGME49_312660 or TGME49_240830
   Note: Included by getKEGGModelForOrganism (using HMMs)

26. Arachidonate:oxygen 8-oxidoreductase
   Oxygen + Arachidonate <-> 8(S)-HPETE  (unknownCompartment1)
   Genes: SR1 or TGME49_263410
   Note: Included by getKEGGModelForOrganism (using HMMs)

27. rxn04860
   NADPH + Oxygen + H+ + Arachidonate -> H2O + NADP+ + 16(R)-HETE  (unknownCompartment1)
   Genes: TGME49_315770
   Note: Included by getKEGGModelForOrganism (using HMMs)

28. R02264
   NADPH + H+ + Prostaglandin H2 <-> NADP+ + Prostaglandin F2alpha  (unknownCompartment1)
   Genes: TGME49_273920 or TGME49_281620
   Note: Included by getKEGGModelForOrganism (using HMMs)

29. (5Z,13E)-(15S)-9alpha,11alpha,15-trihydroxyprosta-5,13-dienoate:NADP+ 9-oxidoreductase;
   NADP+ + Prostaglandin F2alpha <-> NADPH + H+ + Prostaglandin E2  (unknownCompartment1)
   Genes: TGME49_217740 or TGME49_271888 or HAD2SCP2 or TGME49_290890 or TGME49_304470 or TGME49_226300 or TGME49_260460 or TGME49_306450
   Note: Included by getKEGGModelForOrganism (using HMMs)

30. (5Z,13E)-(15S)-9alpha,11alpha-epidioxy-15-hydroxyprosta-5,13- dienoate E-isomerase
   Prostaglandin H2 <-> Prostaglandin E2  (unknownCompartment1)
   Genes: TGME49_304660 or TGME49_249630 or TGME49_321520 or TGME49_263170 or TGME49_290730
   Note: Included by getKEGGModelForOrganism (using HMMs)

31. (5Z,13E)-(15S)-9alpha,11alpha-epidioxy-15-hydroxyprosta-5,13- dienoate D-isomerase
   Prostaglandin H2 <-> Prostaglandin D2  (unknownCompartment1)
   Genes: TGME49_300140 or TGME49_285920
   Note: Included by getKEGGModelForOrganism (using HMMs)

32. 11-epi-Prostaglandin F2alpha:NADP+ 11-oxidoreductase
   NADPH + H+ + Prostaglandin D2 -> NADP+ + 11-epi-Prostaglandin F2alpha  (unknownCompartment1)
   Genes: TGME49_273920 or TGME49_281620
   Note: Included by getKEGGModelForOrganism (using HMMs)

33. (5Z,13E)-(15S)-9alpha,11alpha-Epidioxy-15-hydroxyprosta-5,13-thromboxane-A2-isomerase
   Prostaglandin H2 <-> Thromboxane A2  (unknownCompartment1)
   Genes: TGME49_315770
   Note: Included by getKEGGModelForOrganism (using HMMs)

Genes: TGME49_229380, TGME49_249870, TGME49_219210, TGME49_216680, TGME49_255510, TGME49_305580, TGME49_234510, TGME49_261230, TGME49_214500, TGME49_263580, TGME49_236595, TGME49_261590, TGME49_216140, TGME49_216050, TGME49_254660, TGME49_203180, TGME49_292170, TGME49_202830, TGME49_212130, TGME49_295472, TGME49_231370, RON9, SR1, TGME49_263410, TGME49_273920, TGME49_281620, TGME49_304660, TGME49_249630, TGME49_321520, TGME49_263170, TGME49_290730, TGME49_300140, TGME49_285920, TGME49_315770, TGME49_217740, TGME49_271888, HAD2SCP2, TGME49_290890, TGME49_304470, TGME49_226300, TGME49_260460, TGME49_306450, TGME49_224350, TGME49_221310, TGME49_224460, TGME49_240560, TPX1, PRX2, TGME49_320730, TGME49_261940, TGME49_254690, TGME49_309860, TGME49_230905, TGME49_262140, TGME49_312660, TGME49_240830

Subsystem: Arachidonic acid metabolism